# Sulfur relay system - Stutzerimonas stutzeri ATCC 17588 = LMG 11199
KEGG pathway psz04122
Organism: Stutzerimonas stutzeri ATCC 17588 = LMG 11199 (Prokaryotes > Bacteria > other Gammaproteobacteria > Stutzerimonas)
Genes are placed on KEGG's reference pathway by orthology. The organism may not use every step.
Class: Genetic Information Processing > Folding, sorting and degradation

## Interactions and regulation (reference wiring, genes placed by orthology)
iscS activates rhdA/PSTAB_1303 [TST].
iscS activates sirA/PSTAB_2816 [tusA].
sirA/PSTAB_2816 [tusA] activates PSTAB_1884 [tusD].
PSTAB_1884 [tusD] activates tusC and PSTAB_1881 [tusE].
PSTAB_1881 [tusE] activates mnmA by binding.
moaD binds moeB.
moaD activates moaE.
iscS activates moeB.
PSTAB_1882 [tusB] activates tusC.
iscS activates thiI.

## Genes
iscS (PSTAB_3089): cysteine desulfurase [K04487; EC 2.8.1.7]
PSTAB_1303: 3-mercaptopyruvate sulfurtransferase [K01011; EC 2.8.1.1, 2.8.1.2]
rhdA (PSTAB_3755): thiosulfate sulfurtransferase [K01011; EC 2.8.1.1, 2.8.1.2]
sirA (PSTAB_1746): sulfur transfer protein SirA [K04085; EC 2.8.1.-]
PSTAB_2816: SirA domain-containing protein [K04085; EC 2.8.1.-]
PSTAB_1882: hypothetical protein [K07237]
tusC (PSTAB_1883): sulfur relay protein TusC [K07236]
PSTAB_1884: hypothetical protein [K07235; EC 2.8.1.-]
PSTAB_1881: dissimilatory sulfite reductase (desulfoviridin), gamma subunit [K11179; EC 2.8.1.-]
mnmA (PSTAB_2189): tRNA-specific 2-thiouridylase MnmA [K00566; EC 2.8.1.13]
moaE (PSTAB_1077): molybdenum cofactor biosynthesis protein E [K03635; EC 2.8.1.12]
moaA (PSTAB_1754): molybdenum cofactor biosynthesis protein A [K03639; EC 4.1.99.22]
moaA (PSTAB_0794): molybdenum cofactor biosynthesis protein A [K03639; EC 4.1.99.22]
moaD (PSTAB_1076): molybdopterin converting factor, small subunit [K03636]
moeB (PSTAB_3229): molybdopterin biosynthesis protein MoeB [K21029; EC 2.7.7.80]
moaC (PSTAB_1075): molybdenum cofactor biosynthesis protein C [K03637; EC 4.6.1.17]
moaB (PSTAB_0795): molybdopterin biosynthetic protein B2 [K03638; EC 2.7.7.75]
thiI (PSTAB_0385): thiamine biosynthesis protein ThiI [K03151; EC 2.8.1.4]
thiS (PSTAB_3940): thiamine biosynthesis protein ThiS [K03154]
